KBase model GCF_000317125.1: Glycerolipid metabolism
Organism: Chroococcidiopsis thermalis PCC 7203
4 reactions and 7 genes.
The model file names no subsystems; reactions are grouped by the subsystem or pathway that their identifiers have in BiGG, VMH, KEGG or MetaCyc, so a group may be only a fragment of its pathway.

1. glycerol:NAD+ 2-oxidoreductase (rxn00762_c0), EC 1.1.1.6
   NAD + Glycerol <-> NADH + H+ + Glycerone  (cytosol)
   Genes: CHRO_RS06380

2. ATP:glycerol 3-phosphotransferase (rxn00615_c0), EC 2.7.1.30
   ATP + Glycerol <-> ADP + H+ + Glycerol-3-phosphate  (cytosol)
   Genes: CHRO_RS04410

3. Glycerol:NAD+ oxidoreductase (rxn00763_c0), EC 1.1.1.-, 1.1.1.1, 1.1.1.21
   NAD + Glycerol <-> NADH + H+ + D-Glyceraldehyde  (cytosol)
   Genes: CHRO_RS03175 and CHRO_RS07900 and CHRO_RS10265 and CHRO_RS23960

4. D-Glyceraldehyde:NAD+ oxidoreductase (rxn01286_c0), EC 1.2.1.3
   H2O + NAD + D-Glyceraldehyde -> NADH + 2 H+ + Glycerate  (cytosol)
   Genes: CHRO_RS26965